One subsystem of L.1528 (cdanielmachado/yeast_36_strains), a genome-scale metabolic model of Saccharomyces cerevisiae S288C: 6 reactions and 4 genes.
The model file names no subsystems; reactions are grouped by the subsystem or pathway that their identifiers have in BiGG, VMH, KEGG or MetaCyc, so a group may be only a fragment of its pathway.

- Acetyl-CoA + 9 H+ + 3 Malonyl CoA + 6 NADPH → 3 CO2 + 3 CoA + 3 H2O + 6 NADP+ + Octanoyl-CoA (n-C8:0CoA) in the cytosol. Fatty acyl CoA synthase  n C80CoA   lumped reaction (EC 2.3.1.86), encoded by ACC1 [YNR016C] and ACB1 [YGR037C] and FAS2 [YPL231W] and FAS1 [YKL182W].
- 3 H+ + Malonyl CoA + 2 NADPH + Octanoyl-CoA (n-C8:0CoA) → CO2 + CoA + Decanoyl-CoA (n-C10:0CoA) + H2O + 2 NADP+ in the cytosol. Fatty acyl CoA synthase  n C100CoA (EC 2.3.1.86), encoded by ACC1 [YNR016C] and ACB1 [YGR037C] and FAS2 [YPL231W] and FAS1 [YKL182W].
- Decanoyl-CoA (n-C10:0CoA) + 3 H+ + Malonyl CoA + 2 NADPH → CO2 + CoA + Dodecanoyl-CoA (n-C12:0CoA) + H2O + 2 NADP+ in the cytosol. Fatty acyl CoA synthase  n C120CoA (EC 2.3.1.86), encoded by ACC1 [YNR016C] and ACB1 [YGR037C] and FAS2 [YPL231W] and FAS1 [YKL182W].
- Dodecanoyl-CoA (n-C12:0CoA) + 3 H+ + Malonyl CoA + 2 NADPH → CO2 + CoA + H2O + 2 NADP+ + Tetradecanoyl-CoA (n-C14:0CoA) in the cytosol. Fatty acyl CoA synthase  n C140CoA (EC 2.3.1.86), encoded by ACC1 [YNR016C] and ACB1 [YGR037C] and FAS2 [YPL231W] and FAS1 [YKL182W].
- 3 H+ + Malonyl CoA + 2 NADPH + Tetradecanoyl-CoA (n-C14:0CoA) → CO2 + CoA + H2O + 2 NADP+ + Palmitoyl-CoA (n-C16:0CoA) in the cytosol. Fatty acyl CoA synthase  n C160CoA (EC 2.3.1.86), encoded by ACC1 [YNR016C] and ACB1 [YGR037C] and FAS2 [YPL231W] and FAS1 [YKL182W].
- 3 H+ + Malonyl CoA + 2 NADPH + Palmitoyl-CoA (n-C16:0CoA) → CO2 + CoA + H2O + 2 NADP+ + Stearoyl-CoA (n-C18:0CoA) in the cytosol. Fatty acyl CoA synthase  n C180CoA (EC 2.3.1.86), encoded by ACC1 [YNR016C] and ACB1 [YGR037C] and FAS2 [YPL231W] and FAS1 [YKL182W].

Subsystem: Fatty acid elongation